# Pinene, camphor and geraniol degradation - Burkholderia pseudomallei HBPUB10134a
KEGG pathway bpsh00907
Organism: Burkholderia pseudomallei HBPUB10134a (Prokaryotes > Bacteria > Betaproteobacteria > Burkholderia)
Genes are placed on KEGG's reference pathway by orthology. The organism may not use every step.
Class: Metabolism > Metabolism of terpenoids and polyketides

## Reactions
* Geranoyl-CoA => 3-(4-Methylpent-3-en-1-yl)pent-2-enedioyl-CoA. ATP + Geranoyl-CoA + HCO3- <=> ADP + Orthophosphate + 3-(4-Methylpent-3-en-1-yl)pent-2-enedioyl-CoA (R03494, EC 6.4.1.5). Catalysed by geranyl-CoA carboxylase alpha subunit: DR55_5687; geranyl-CoA carboxylase beta subunit: DR55_5690.
* 3-(4-Methylpent-3-en-1-yl)pent-2-enedioyl-CoA => 3-Hydroxy-3-(4-methylpent-3-en-1-yl)glutaryl-CoA. 3-Hydroxy-3-(4-methylpent-3-en-1-yl)glutaryl-CoA <=> 3-(4-Methylpent-3-en-1-yl)pent-2-enedioyl-CoA + H2O (R03493, EC 4.2.1.57). Catalysed by isohexenylglutaconyl-CoA hydratase: DR55_5688.
* 3-Hydroxy-3-(4-methylpent-3-en-1-yl)glutaryl-CoA => 7-Methyl-3-oxo-6-octenoyl-CoA. 3-Hydroxy-3-(4-methylpent-3-en-1-yl)glutaryl-CoA <=> 7-Methyl-3-oxo-6-octenoyl-CoA + Acetate (R08090, EC 4.1.3.4). Catalysed by hydroxymethylglutaryl-CoA lyase: DR55_752.
* 7-Methyl-3-oxo-6-octenoyl-CoA => 5-Methylhex-4-enoyl-CoA. 7-Methyl-3-oxo-6-octenoyl-CoA + CoA <=> 5-Methylhex-4-enoyl-CoA + Acetyl-CoA (R08091, EC 2.3.1.16). Catalysed by acetyl-CoA acyltransferase: DR55_2541, DR55_443.
* (2E)-5-Methylhexa-2,4-dienoyl-CoA => 3-Hydroxy-5-methylhex-4-enoyl-CoA. (2E)-5-Methylhexa-2,4-dienoyl-CoA + H2O <=> 3-Hydroxy-5-methylhex-4-enoyl-CoA (R08093, EC 4.2.1.17). Catalysed by enoyl-CoA hydratase: DR55_1468; 3-hydroxyacyl-CoA dehydrogenase / enoyl-CoA hydratase / 3-hydroxybutyryl-CoA epimerase: DR55_1009.
* 3-Hydroxy-5-methylhex-4-enoyl-CoA => 5-Methyl-3-oxo-4-hexenoyl-CoA. 3-Hydroxy-5-methylhex-4-enoyl-CoA + NAD+ <=> 5-Methyl-3-oxo-4-hexenoyl-CoA + NADH + H+ (R08094, EC 1.1.1.35). Catalysed by 3-hydroxyacyl-CoA dehydrogenase / enoyl-CoA hydratase / 3-hydroxybutyryl-CoA epimerase: DR55_1009.
* 5-Methyl-3-oxo-4-hexenoyl-CoA => 3-Methylcrotonyl-CoA. 5-Methyl-3-oxo-4-hexenoyl-CoA + CoA <=> 3-Methylcrotonyl-CoA + Acetyl-CoA (R08095, EC 2.3.1.16). Catalysed by acetyl-CoA acyltransferase: DR55_2541, DR55_443.
* cis-2-Methyl-5-isopropylhexa-2,5-dienoyl-CoA => 3-Hydroxy-2,6-dimethyl-5-methylene-heptanoyl-CoA. cis-2-Methyl-5-isopropylhexa-2,5-dienoyl-CoA + H2O <=> 3-Hydroxy-2,6-dimethyl-5-methylene-heptanoyl-CoA (R06411, EC 4.2.1.17). Catalysed by enoyl-CoA hydratase: DR55_1468; 3-hydroxyacyl-CoA dehydrogenase / enoyl-CoA hydratase / 3-hydroxybutyryl-CoA epimerase: DR55_1009.
* trans-2-Methyl-5-isopropylhexa-2,5-dienoyl-CoA => 3-Hydroxy-2,6-dimethyl-5-methylene-heptanoyl-CoA. trans-2-Methyl-5-isopropylhexa-2,5-dienoyl-CoA + H2O <=> 3-Hydroxy-2,6-dimethyl-5-methylene-heptanoyl-CoA (R06412, EC 4.2.1.17). Catalysed by enoyl-CoA hydratase: DR55_1468; 3-hydroxyacyl-CoA dehydrogenase / enoyl-CoA hydratase / 3-hydroxybutyryl-CoA epimerase: DR55_1009.
* Links (R)-(+)-Citronellal and Citronellate. (R)-(+)-Citronellal + NAD+ + H2O <=> Citronellate + NADH + H+ (R08087, EC 1.2.1.-). Catalysed by citronellol/citronellal dehydrogenase: DR55_5691.
* Citronellyl-CoA => Geranoyl-CoA. Citronellyl-CoA + Acceptor <=> Geranoyl-CoA + Reduced acceptor (R08089, EC 1.3.99.-). Catalysed by citronellyl-CoA dehydrogenase: DR55_5689.
* Links (S)-(-)-Citronellal and Citronellate. (S)-(-)-Citronellal + NAD+ + H2O <=> Citronellate + NADH + H+ (R08096, EC 1.2.1.-). Catalysed by citronellol/citronellal dehydrogenase: DR55_5691.
* Links beta-Citronellol and (R)-(+)-Citronellal. beta-Citronellol + NAD+ <=> (R)-(+)-Citronellal + NADH + H+ (R10125, EC 1.1.1.-). Catalysed by citronellol/citronellal dehydrogenase: DR55_5691.
* Links (-)-Citronellol and (S)-(-)-Citronellal. (-)-Citronellol + NAD+ <=> (S)-(-)-Citronellal + NADH + H+ (R10126, EC 1.1.1.-). Catalysed by citronellol/citronellal dehydrogenase: DR55_5691.
